Shewanella_baltica_S15_bc12__testmultiplegenomes_RAST_fbamodel_SEED_model (TheMEMOLab/SalmonMicrobialGenomeAtlas_SMGA): Cysteine and methionine metabolism
Organism: Shewanella baltica
21 reactions and 26 genes.
The model file names no subsystems; reactions are grouped by the subsystem or pathway that their identifiers have in BiGG, VMH, KEGG or MetaCyc, so a group may be only a fragment of its pathway.

1. acetyl CoA L serine O acetyltransferase (rxn00423_c0), EC 2.3.1.30
   Acetyl-CoA + L-Serine => CoA + O-Acetyl-L-serine  (cytosol_0)
   Genes: Shewanella_baltica_S15_bc12__testmultiplegenomes.RAST.CDS.2489 or Shewanella_baltica_S15_bc12__testmultiplegenomes.RAST.CDS.3051

2. O3 acetyl L serine hydrogen sulfide 2 amino 2 carboxyethyltransferase (rxn00649_c0), EC 2.5.1.47, 2.5.1.65
   H2S + O-Acetyl-L-serine => Acetate + L-Cysteine  (cytosol_0)
   Genes: Shewanella_baltica_S15_bc12__testmultiplegenomes.RAST.CDS.3444 or Shewanella_baltica_S15_bc12__testmultiplegenomes.RAST.CDS.2768

3. O-Acetyl-L-homoserine succinate-lyase (adding cysteine) (rxn02302_c0), EC 2.5.1.48
   L-Cysteine + O-Acetyl-L-homoserine <=> Acetate + H+ + Cystathionine  (cytosol_0)
   Genes: Shewanella_baltica_S15_bc12__testmultiplegenomes.RAST.CDS.4081

4. O3-Acetyl-L-serine acetate-lyase (adding hydrogen sulfide) (rxn02246_c0), EC 2.5.1.47, 2.5.1.48
   H2S2O3 + O-Acetyl-L-serine <=> Acetate + H+ + S-sulfocysteine  (cytosol_0)
   Genes: Shewanella_baltica_S15_bc12__testmultiplegenomes.RAST.CDS.3444

5. RXN-721 (rxn28338_c0)
   L-Cysteine + O-Acetyl-L-homoserine <=> Acetate + H+ + (2R)-2-azaniumyl-4-{[(2R)-2-azaniumyl-2-carboxylatoethyl]sulfanyl}butanoate  (cytosol_0)
   Genes: Shewanella_baltica_S15_bc12__testmultiplegenomes.RAST.CDS.4081

6. O Succinyl L homoserine succinate lyase adding cysteine (rxn15395_c0), EC 2.5.1.48, 4.2.99.9
   L-Cysteine + O-Succinyl-L-homoserine <=> Succinate + H+ + (2R)-2-azaniumyl-4-{[(2R)-2-azaniumyl-2-carboxylatoethyl]sulfanyl}butanoate  (cytosol_0)
   Genes: Shewanella_baltica_S15_bc12__testmultiplegenomes.RAST.CDS.4081 or Shewanella_baltica_S15_bc12__testmultiplegenomes.RAST.CDS.944

7. L-Cysteine:2-oxoglutarate aminotransferase (rxn00647_c0), EC 2.6.1.1, 2.6.1.3
   2-Oxoglutarate + L-Cysteine <=> L-Glutamate + Mercaptopyruvate  (cytosol_0)
   Genes: Shewanella_baltica_S15_bc12__testmultiplegenomes.RAST.CDS.2472 or Shewanella_baltica_S15_bc12__testmultiplegenomes.RAST.CDS.3524 or Shewanella_baltica_S15_bc12__testmultiplegenomes.RAST.CDS.2374 or Shewanella_baltica_S15_bc12__testmultiplegenomes.RAST.CDS.2187

8. S-Adenosyl-L-homocysteine homocysteinylribohydrolase (rxn00143_c0), EC 3.2.2.9
   H2O + S-Adenosyl-homocysteine <=> Adenine + S-Ribosylhomocysteine  (cytosol_0)
   Genes: Shewanella_baltica_S15_bc12__testmultiplegenomes.RAST.CDS.1214

9. Methylthioadenosine methylthioribohydrolase (rxn01021_c0), EC 3.2.2.16, 3.2.2.9
   H2O + 5-Methylthioadenosine <=> Adenine + 5-Methylthio-D-ribose  (cytosol_0)
   Genes: Shewanella_baltica_S15_bc12__testmultiplegenomes.RAST.CDS.1214 and Shewanella_baltica_S15_bc12__testmultiplegenomes.RAST.CDS.1214

10. O acetyl L homoserine hydrogen sulfide S 3 amino 3 carboxypropyltransferase (rxn00952_c0), EC 2.5.1.49, 4.2.99.10
   H2S + O-Acetyl-L-homoserine => Acetate + Homocysteine  (cytosol_0)
   Genes: Shewanella_baltica_S15_bc12__testmultiplegenomes.RAST.CDS.944

11. 5 Methyltetrahydropteroyltri L glutamate L homocysteine S methyltransferase (rxn03052_c0), EC 2.1.1.14
   Homocysteine + 5-Methyltetrahydropteroyltri-L-glutamate <=> L-Methionine + Tetrahydropteroyltri-L-glutamate  (cytosol_0)
   Genes: Shewanella_baltica_S15_bc12__testmultiplegenomes.RAST.CDS.731 or Shewanella_baltica_S15_bc12__testmultiplegenomes.RAST.CDS.727 or Shewanella_baltica_S15_bc12__testmultiplegenomes.RAST.CDS.726 or Shewanella_baltica_S15_bc12__testmultiplegenomes.RAST.CDS.1180

12. ATP L methionine S adenosyltransferase (rxn00126_c0), EC 2.5.1.6
   H2O + ATP + L-Methionine => Phosphate + PPi + S-Adenosyl-L-methionine + H+  (cytosol_0)
   Genes: Shewanella_baltica_S15_bc12__testmultiplegenomes.RAST.CDS.845

13. S adenosyl L methionine carboxy lyase 5 deoxy 5 adenosyl3 aminopropylmethylsulfonium forming (rxn00127_c0), EC 4.1.1.50
   S-Adenosyl-L-methionine + H+ => CO2 + S-Adenosylmethioninamine  (cytosol_0)
   Genes: Shewanella_baltica_S15_bc12__testmultiplegenomes.RAST.CDS.1871

14. S-Adenosylmethioninamine:putrescine 3-aminopropyltransferase (rxn01406_c0), EC 2.5.1.16
   Putrescine + S-Adenosylmethioninamine => H+ + 5-Methylthioadenosine + Spermidine  (cytosol_0)
   Genes: (Shewanella_baltica_S15_bc12__testmultiplegenomes.RAST.CDS.3632 or Shewanella_baltica_S15_bc12__testmultiplegenomes.RAST.CDS.2499) or Shewanella_baltica_S15_bc12__testmultiplegenomes.RAST.CDS.870

15. L-methionine:oxidized-thioredoxin S-oxidoreductase (rxn06077_c0), EC 1.8.4.13, 1.8.4.14
   H2O + L-Methionine + trdox <=> L-Methionine S-oxide + trdrd  (cytosol_0)
   Genes: (Shewanella_baltica_S15_bc12__testmultiplegenomes.RAST.CDS.1964 or Shewanella_baltica_S15_bc12__testmultiplegenomes.RAST.CDS.2175) or Shewanella_baltica_S15_bc12__testmultiplegenomes.RAST.CDS.2549

16. O acetyl L homoserine acetate lyase L homocysteine forming (rxn06078_c0)
   H2S2O3 + O-Acetyl-L-homoserine + trdrd => Acetate + H+ + Sulfite + Homocysteine + trdox  (cytosol_0)
   Genes: Shewanella_baltica_S15_bc12__testmultiplegenomes.RAST.CDS.944

17. 5-Methyltetrahydrofolate:L-homocysteine S-methyltransferase (rxn00693_c0), EC 2.1.1.13
   Homocysteine + 5-Methyltetrahydrofolate <=> L-Methionine + Tetrahydrofolate  (cytosol_0)
   Genes: Shewanella_baltica_S15_bc12__testmultiplegenomes.RAST.CDS.3541

18. L methionine methanethiol lyase deaminating2 oxobutanoate forming (rxn00456_c0), EC 4.4.1.11
   H2O + L-Methionine <=> NH3 + 2-Oxobutyrate + MTTL  (cytosol_0)
   Genes: Shewanella_baltica_S15_bc12__testmultiplegenomes.RAST.CDS.1653

19. Succinyl-CoA:L-homoserine O-succinyltransferase (rxn01304_c0), EC 2.3.1.46
   Succinyl-CoA + L-Homoserine => CoA + O-Succinyl-L-homoserine  (cytosol_0)
   Genes: Shewanella_baltica_S15_bc12__testmultiplegenomes.RAST.CDS.1518

20. O4 succinyl L homoserine hydrogen sulfide S 3 amino 3 carboxypropyltransferase (rxn05957_c0), EC 2.5.1.-, 2.5.1.48
   H2S + O-Succinyl-L-homoserine => Succinate + Homocysteine  (cytosol_0)
   Genes: Shewanella_baltica_S15_bc12__testmultiplegenomes.RAST.CDS.4081 or Shewanella_baltica_S15_bc12__testmultiplegenomes.RAST.CDS.944

21. O Succinyl L homoserine succinate lyase deaminating 2 oxobutanoate forming (rxn00740_c0), EC 2.5.1.48, 4.3.1.-
   H2O + O-Succinyl-L-homoserine => NH3 + Succinate + H+ + 2-Oxobutyrate  (cytosol_0)
   Genes: Shewanella_baltica_S15_bc12__testmultiplegenomes.RAST.CDS.4081

Genes: Shewanella_baltica_S15_bc12__testmultiplegenomes.RAST.CDS.2489, Shewanella_baltica_S15_bc12__testmultiplegenomes.RAST.CDS.3051, Shewanella_baltica_S15_bc12__testmultiplegenomes.RAST.CDS.1214, Shewanella_baltica_S15_bc12__testmultiplegenomes.RAST.CDS.3444, Shewanella_baltica_S15_bc12__testmultiplegenomes.RAST.CDS.2768, Shewanella_baltica_S15_bc12__testmultiplegenomes.RAST.CDS.4081, Shewanella_baltica_S15_bc12__testmultiplegenomes.RAST.CDS.944, Shewanella_baltica_S15_bc12__testmultiplegenomes.RAST.CDS.731, Shewanella_baltica_S15_bc12__testmultiplegenomes.RAST.CDS.727, Shewanella_baltica_S15_bc12__testmultiplegenomes.RAST.CDS.726, Shewanella_baltica_S15_bc12__testmultiplegenomes.RAST.CDS.1180, Shewanella_baltica_S15_bc12__testmultiplegenomes.RAST.CDS.845, Shewanella_baltica_S15_bc12__testmultiplegenomes.RAST.CDS.2472, Shewanella_baltica_S15_bc12__testmultiplegenomes.RAST.CDS.3524, Shewanella_baltica_S15_bc12__testmultiplegenomes.RAST.CDS.2374, Shewanella_baltica_S15_bc12__testmultiplegenomes.RAST.CDS.2187, Shewanella_baltica_S15_bc12__testmultiplegenomes.RAST.CDS.1964, Shewanella_baltica_S15_bc12__testmultiplegenomes.RAST.CDS.2175, Shewanella_baltica_S15_bc12__testmultiplegenomes.RAST.CDS.2549, Shewanella_baltica_S15_bc12__testmultiplegenomes.RAST.CDS.1653, Shewanella_baltica_S15_bc12__testmultiplegenomes.RAST.CDS.3541, Shewanella_baltica_S15_bc12__testmultiplegenomes.RAST.CDS.3632, Shewanella_baltica_S15_bc12__testmultiplegenomes.RAST.CDS.2499, Shewanella_baltica_S15_bc12__testmultiplegenomes.RAST.CDS.870, Shewanella_baltica_S15_bc12__testmultiplegenomes.RAST.CDS.1518, Shewanella_baltica_S15_bc12__testmultiplegenomes.RAST.CDS.1871